Reactions with no subsystem in Staphylococcus aureus
Subsystem of 72759.16 (emmamglass/PATHGENN), a genome-scale metabolic model of Staphylococcus aureus. It holds 102 reactions and 124 genes.
The model names genes by KEGG entries, such as sau:SA0162. These are probably homologs, not this organism's own genes.

- 2-Propyn-1-al + H2O + NAD <-> Propynoate + NADH + 2 H+ in the cytosol. 2-Propyn-1-al:NAD+ oxidoreductase (EC 1.2.1.3), encoded by sau:SA0162 or sau:SA1924 or sau:SA1736.
- Monocarboxylic acid amide + H2O <-> NH3 + Carboxylic acid in the cytosol. Monocarboxylic acid amide amidohydrolase (EC 3.5.1.4), encoded by vei:Veis_0353 or lagg:B0E33_10030.
- Vitamin K + NADH + H+ <-> Reduced Vitamin K + NAD in the cytosol. NADH:(quinone-acceptor) oxidoreductase (EC 1.6.5.2), encoded by mii:BTJ40_11310 or swa:A284_10550 or bmyo:BG05_2706 or pdh:B9T62_06150.
- (2Z,6Z,10Z,14Z,18Z,22Z,26Z,30Z,34E,38E)-3,7,11,15,19,23,27,31,35,39,43-undecamethyltetratetraconta-2,6,10,14,18,22,26,30,34,38,42-undecaen-1-yl phosphate + UDP-glucose <-> alpha-D-Glucopyranosyl-diphospho-ditrans,octacis-undecaprenol + UMP in the cytosol. UDP-glucose:ditrans,octacis-undecaprenyl-phosphate glucose phosphotransferase (EC 2.7.8.31), encoded by pbor:BSF38_00473 or bfs:BF9343_2695.
- 2-Hydroxyethyl-ThPP + Pyruvate <-> (2S)-2-hydroxy-2-methyl-3-oxobutanoate + TPP in the cytosol. (S)-2-Acetolactate pyruvate-lyase (carboxylating) (EC 2.2.1.6), encoded by sau:SA1860 or sau:SA1859 or sau:SA2008.
- 2-Oxobutyrate + 2-Hydroxyethyl-ThPP <-> 2-Aceto-2-hydroxybutanoate + TPP in the cytosol. (S)-2-Aceto-2-hydroxybutanoate pyruvate-lyase (carboxylating) (EC 2.2.1.6), encoded by sau:SA1860 or sau:SA1859 or sau:SA2008.
- Pyruvate + 2-Hydroxyethyl-ThPP <-> TPP + ALCTT in the cytosol. 2-Acetolactate pyruvate-lyase (carboxylating) (EC 2.2.1.6), encoded by sau:SA1860 or sau:SA1859 or sau:SA2008.
- 2 GTP <-> cdiGMP + 2 PPi + 2 H+ in the cytosol. Pled (EC 2.7.7.65), encoded by rir:BN877_I1276 or hmr:Hipma_0333 or mzi:HWN40_09105 or mev:Metev_1159 or cad:Curi_c28900 or gtl:EP073_00665 or apai:APAC_0499 or wen:wHa_01880 or tjr:TherJR_1765 or emt:CPZ25_011810.
- N-Acetyl-beta-D-glucosamine + ATP <-> 2-acetamido-2-deoxy-1-O-phosphonato-alpha-D-glucopyranose + ADP + H+ in the cytosol. ATP:N-acetyl-D-glucosamine 1-phosphotransferase (EC 2.7.1.162), encoded by metg:HT051_00430 or pmz:HMPREF0659_A5818.
- CTP + tRNA with a 3' cytidine <-> tRNA with a 3' CC + PPi + H+ in the cytosol. CTP:tRNA cytidylyltransferase (EC 2.7.7.72), encoded by dak:DaAHT2_2074 or taci:TDSAC_1224 or sau:SA1290.
- tRNA with a 3' CC + ATP <-> tRNA with a 3' CCA end + PPi + H+ in the cytosol. ATP:tRNA adenylyltransferase (EC 2.7.7.72), encoded by dak:DaAHT2_2074 or taci:TDSAC_1224 or sau:SA1290.
- O2 + L-Malate -> H2O2 + Oxaloacetate in the cytosol. Malate Oxidase (EC 1.1.3.3), encoded by sau:SA2400 or sau:SA2155.
- Adenosine 3-5-bisphosphate + H2O -> Phosphate + AMP in the cytosol. 3'(2'),5'-BISPHOSPHATE-NUCLEOTIDASE-RXN (EC 3.1.3.7), encoded by aae:aq_1630 or kst:KSMBR1_2007 or dat:HRM2_10850 or sau:SA1526.
- N-Acetylmuramoyl-Ala + H2O <-> N-Acetyl-D-muramoate + L-Alanine in the cytosol. N-Acetylmuramoyl-Ala amidohydrolase (EC 3.5.1.28), encoded by bcx:BCA_2566 or lbh:Lbuc_1998 or tpz:Tph_c18470 or sah:SaurJH1_0376 or sagq:EP23_01240 or seqo:SE1039_10170 or bcy:Bcer98_3449 or thl:TEH_17920 or dpm:FNV33_04275 or cdj:BFC22_03470 or sau:SA1458 or dfg:B0537_14065 or slg:SLGD_02235.
- 0.5 L-Alanine + 0.25 L-Arginine + 0.5 L-Asparagine + 0.5 L-Aspartate + 0.05 L-Cysteine + 0.25 L-Glutamine + 0.5 L-Glutamate + 0.5 Glycine + 0.05 L-Histidine + 0.5 L-Isoleucine + 0.5 L-Leucine + 0.5 L-Lysine + 0.25 L-Methionine + 0.5 L-Phenylalanine + 0.25 L-Proline + 0.5 L-Serine + 0.5 L-Threonine + 0.05 L-Tryptophan + 0.25 L-Tyrosine + 0.5 L-Valine + H2O + 20 ATP -> Protein biosynthesis + 20 ADP + 20 Phosphate in the cytosol. Protein biosynthesis, no gene assigned.
- 0.4 Protein biosynthesis + 0.15 RNA transcription + 0.05 DNA replication + 0.05 Lipid + 0.2 Cell Wall polymer + 0.2 Cofactor Pool + 20 H2O + 20 ATP -> Biomass + 20 ADP + 20 Phosphate in the cytosol. Biomass Reaction, no gene assigned.
- 3 H2O + NADP + H2S <-> Sulfite + NADPH + 5 H+ in the cytosol. Hydrogen Sulfide Nadp Oxidoreductase, encoded by bmyc:DJ92_1849 or sau:SA2413.
- H2S2O3 + O-Acetyl-L-serine + trdrd <-> Acetate + H+ + Sulfite + L-Cysteine + trdox in the cytosol. O3-Acetyl-L-serine acetate-lyase (adding hydrogen sulfide) (EC 2.5.1.47, 2.5.1.49), encoded by sau:SA0471 or sesp:BN6_39490 or carc:NY10_1407.
- L-Cysteine + O-Succinyl-L-homoserine -> Cystathionine + Succinate + H+ in the cytosol. O-Succinylhomoserine (Thiol)-Lyase (EC 2.5.1.48), encoded by sau:SA0347.
- 3 Fumarate + ProtoporphyrinogenIX <-> 3 Succinate + Protoporphyrin in the cytosol. protoporphyrinogen oxidase (anaerobic) (EC 1.3.3.4), no gene assigned.
- 2-Dehydro-D-galactonate + NADP <-> 2,5-diketo-D-gluconate + NADPH + H+ in the cytosol. 2-dehydro-L-idonate:NADP+ 5-oxidoreductase (EC 1.1.1.274), encoded by sav:SAV2200 or arm:ART_3754 or spri:SPRI_1275.
- dTDPglucose <-> dTDP-galactose in the cytosol. dTDPglucose 4-epimerase (EC 5.1.3.2), encoded by baco:OXB_0094 or sau:SA0123 or puv:PUV_23990 or sau:SA0157 or nid:NPIRD3C_0021 or dtm:BJL86_2650.
- 5beta-Cholestane-3alpha,7alpha,26-triol + NAD <-> NADH + H+ + 3alpha,7alpha-Dihydroxy-5beta-cholestan-26-al in the cytosol. rxn03282 (EC 1.1.1.1), encoded by bals:HWV54_06770 or reh:H16_B1699.
- 3alpha,7alpha-Dihydroxy-5beta-cholestan-26-al + H2O + NAD <-> 3alpha,7alpha-Dihydroxy-5beta-cholestanate + NADH + 2 H+ in the cytosol. 3alpha,7alpha-Dihydroxy-5beta-cholestan-26-al:NAD+ oxidoreductase (EC 1.2.1.3), encoded by sau:SA0162 or sau:SA1924 or sau:SA1736.
- ATP + D-Fructose <-> ADP + H+ + D-fructose-6-phosphate in the cytosol. Fructokinase (EC 2.7.1.1, 2.7.1.4), encoded by sau:SA1845.
- NAD + 4-(Phosphonooxy)-threonine -> NADH + CO2 + 3-Amino-2-oxopropyl phosphate in the cytosol. 4-(phosphonooxy)threonine:NAD oxidoreductase (EC 1.1.1.262), encoded by rhj:HZY79_12550.
- NADP + 6-O-phosphonato-alpha-D-glucopyranose <-> NADPH + H+ + 6-phospho-D-glucono-1-5-lactone in the cytosol. Glucose 6-Phosphate Dehydrogenase (G6P-A) (EC 1.1.1.49), encoded by sau:SA1336.
- O2 + 2 Menaquinol <-> 2 H2O + 2 mql7 in the cytosol. menaquinol:O2 oxidoreductase (H+-transporting) (EC 1.10.3.12), encoded by sau:SA0910 or sau:SA0912 or sau:SA0913 or sau:SA0911.
- Methanol + H2O2 -> Formaldehyde + 2 H2O in the cytosol. Methanol Hydrogen Peroxide Oxidoreductase (EC 1.11.1.21, 1.11.1.6, 1.11.1.7), encoded by sau:SA1170 or rsa:RSal33209_0845.
- H2O + Nitrite + 2 Cytochrome c3+ <-> Nitrate + 3 H+ + 2 Cytochrome c2+ in the cytosol. Nitrite:(acceptor) oxidoreductase (EC 1.7.99.4), encoded by elp:P12B_c1661 or sau:SA2185 or sau:SA2182 or sau:SA2184.
- 3 Nitrite <-> H2O + H+ + Nitrate + 2 NO in the cytosol. Nitrite:Nitrite Oxidoreductase (EC 1.7.6.1), no gene assigned.
- NADH + 2 O2 + 2 NO -> NAD + H+ + 2 Nitrate in the cytosol. nitric oxide, NAD(P)H2:oxygen oxidoreductase (EC 1.14.12.17), no gene assigned.
- S-(3-Methylbutanoyl)-dihydrolipoamide + CoA <-> Isovaleryl-CoA + Dihydrolipoamide in the cytosol. Dihydrolipoyllysine-Residue (2-Methylpropanoyl)Transferase, Isovaleryl-Coa Forming (EC 2.3.1.168), encoded by sau:SA1346.
- NAD + Dihydrolipoamide <-> Lipoamide + NADH + H+ in the cytosol. Dihydrolipoamide Dehydrogenase (EC 1.8.1.4), encoded by sau:SA0946 or sau:SA1349.
- Pyruvate + H+ + Lipoamide -> CO2 + S-Acetyldihydrolipoamide in the cytosol. PYRUVATEDECARB-RXN (EC 1.2.4.1), encoded by sau:SA0943-1 or sau:SA0944.
- H+ + 3-Methyl-2-oxobutanoate + Lipoamide -> CO2 + S-(2-Methylpropionyl)-dihydrolipoamide in the cytosol. 3-Methyl-2-Oxobutanoate:Lipoamide Oxidoreductase(Decarboxylating And Acceptor-2-Methylpropanoylating) (EC 1.2.4.4), encoded by sau:SA1348 or sau:SA1347 or sta:STHERM_c19760.
- 2-Oxo-3-methylvalerate + H+ + Lipoamide <-> CO2 + S-(2-Methylbutanoyl)-dihydrolipoamide in the cytosol. 2-oxoisovalerate dehydrogenase, putative / 3-methyl-2-oxobutanoate dehydrogenase, putative / branched-chain alpha-keto acid dehydrogenase E1 alpha subunit, putative (EC 1.2.4.4), encoded by sau:SA1348 or sau:SA1347 or sta:STHERM_c19760.
- S-(2-Methylbutanoyl)-dihydrolipoamide + CoA <-> 2-Methylbutyryl-CoA + Dihydrolipoamide in the cytosol. Dihydrolipoyllysine-Residue (2-Methylpropanoyl)Transferase, 2-Methylbutanoyl-Coa Forming (EC 2.3.1.168), encoded by sau:SA1346.
- Acyl-[acyl-carrier protein] + NADP <-> trans-2,3-Dehydroacyl-[acyl-carrier protein] + NADPH + H+ in the cytosol. 1.3.1.10-RXN (EC 1.3.1.104, 1.3.1.39), encoded by sau:SA0869.
- H2O + 1,3-Bisphospho-D-glycerate -> Phosphate + H+ + 3-Phosphoglycerate in the cytosol. Acylphosphatase (EC 3.6.1.7), encoded by sau:SA1236.
- cellobiose 6-phoshate + H2O <-> beta-D-Glucose + beta-D-Glucose 6-phosphate in the cytosol. 6-Phospho-Beta-D-Glucosyl-(1->4)-D-Glucose 6-Phosphoglucohydrolase (EC 3.2.1.86), encoded by sau:SA0256.
- Adenylylselenate + ATP <-> 3'-Phosphoadenylylselenate + ADP + H+ in the cytosol. ATP:adenylylsulfate 3'-phosphotransferase (EC 2.7.1.25), encoded by pmob:HG718_01310 or gur:Gura_3828 or bju:BJ6T_83700 or pcay:FRD00_13355 or aoz:HUE56_19560.
- Purine + Ribose 1-phosphate -> Nebularine + Phosphate in the cytosol. Purine-Nucleoside:Phosphate Ribosyltransferase (EC 2.4.2.1), encoded by sau:SA0131 or sau:SA1940.
- CO2 + H+ + Succinyl-CoA + Reducedferredoxin <-> CoA + 2-Oxoglutarate + Oxidizedferredoxin in the cytosol. 2-oxoglutarate synthase (EC 1.2.7.3), encoded by sau:SA1131 or sau:SA1132.
- tRNA uridine + C15812 + ATP <-> tRNA containing s2U + C15811 + PPi + AMP in the cytosol. [enzyme]-S-sulfanylcysteine:tRNA-uridine sulfurtransferase(ATP-hydrolysing) (EC 2.8.1.4), encoded by sau:SA1449 or fph:Fphi_1863.
- Citrate <-> Isocitrate in the cytosol. Aconitate Hydratase, Glyoxysome (EC 4.2.1.3), encoded by sau:SA1184.
- Base Q + tRNA guanine <-> tRNA queuine + Guanine in the cytosol. tRNA-guanine:queuine tRNA-ribosyltransferase (EC 2.4.2.29), encoded by sau:SA1465 or psf:PSE_3210.
- D-Glc-beta-(1->4)-Glc-alpha-1-diphospho-ditrans,octacis-undecaprenol + GDP-mannose <-> D-Man-alpha-(1->3)-D-Glc-beta-(1->4)-D-Glc-alpha-1-diphospho-ditrans,octacis-undecaprenol + GDP in the cytosol. GDP-mannose:D-Glc-beta-(1->4)-Glc-alpha-1-diphospho-ditrans,octacis-undecaprenol 3-alpha-mannosyltransferase (EC 2.4.1.252), encoded by prd:F7984_04750 or fes:HER31_17020.
- H2O + ATP + Selenomethionine <-> Se-Adenosylselenomethionine + Phosphate + PPi + H+ in the cytosol. Atp:L-Selenomethione S-Adenosyltransferase (EC 2.5.1.6), encoded by sau:SA1608.
- 2 Farnesyldiphosphate -> Dehydrosqualene + 2 PPi + 2 H+ in the cytosol. Farnesyl-Diphosphate:Farnesyl-Diphosphate Farnesyltransferase (4,4'-Diapophytoene Forming) (EC 2.5.1.96), encoded by sau:SA2349.
- (4E,6E,8E,10E,12E,14E,16E,18E,20E)-2,6,10,15,19,23-hexamethyltetracosa-2,4,6,8,10,12,14,16,18,20,22-undecaene + 4 FADH2 -> 4 FAD + Dehydrosqualene in the cytosol. 4,4'-Diapophytoene:Fad Oxidoreductase (EC 1.3.8.2), encoded by sau:SA2348.
- N-Acyl-L-homoserine lactone + H2O <-> N-Acyl-L-homoserine + H+ in the cytosol. N-acyl-L-homoserine-lactone lactonohydrolase (EC 3.1.1.81), encoded by aprs:BI364_15345.
- NADH + H+ + Oxidized glutathione <-> NAD + 2 GSH in the cytosol. glutathione-disulfide reductase (EC 1.8.1.7), encoded by llm:llmg_2331.
- H2O + 2 NAD + L-Histidinol <-> 2 NADH + 3 H+ + L-Histidine in the cytosol. Histidinol dehydrogenase (EC 1.1.1.23), encoded by sau:SA2470.
- Se-Methylselenocysteine + (5-L-Glutamyl)-peptide <-> 5-L-Glutamyl-Se-methylselenocysteine + Peptide in the cytosol. (5-L-Glutamyl)-Peptide:Se-Methylselenocysteine 5-Glutamyltransferase (EC 2.3.2.2), encoded by sau:SA0202.
- Leukotriene C4 + H2O <-> LTD4 + 2-Aminoglutaric acid in the cytosol. gamma-glutamyltranspeptidase family protein (EC 2.3.2.2), encoded by sau:SA0202.
- 2-Aminoglutaric acid + H+ + L-3-Cyanoalanine -> gamma-Glutamyl-3-aminopropiononitrile + H2O + CO2 in the cytosol. Gamma Glutamyl Beta Aminopropiononitrile Amidohydrolase, encoded by sau:SA0202.
- [Protein]-L-serine + UDP-N-acetylglucosamine <-> [Protein]-3-O-(N-acetyl-D-glucosaminyl)-L-serine + UDP in the cytosol. UDP-N-acetyl-D-glucosamine:protein-O-beta-N-acetyl-D-glucosaminyl transferase (EC 2.4.1.255), encoded by cyc:PCC7424_2942 or dfs:HGD76_03640.
- Protein N6-(octanoyl)lysine + S-Adenosyl-L-methionine + 2 S <-> L-Methionine + H+ + 5'-Deoxyadenosine + Protein N6-(lipoyl)lysine in the cytosol. Protein N6 Octanoyl Lysine Sulfur Sulfurtransferase, encoded by sau:SA0785.
- 4-Carboxy-4-hydroxy-2-oxoadipate <-> 4-Carboxy-2-oxo-3-hexenedioate + H2O in the cytosol. 4-Carboxy-4-hydroxy-2-oxoadipate hydro-lyase (EC 4.2.1.80), encoded by ebw:BWG_0239.
- Glycodeoxycholate + H2O <-> Deoxycholate + Glycine in the cytosol. Glycodeoxycholate amidohydrolase (EC 3.5.1.24), encoded by cbb:CLD_2374.
- Taurodeoxycholate + H2O <-> Taurine + Deoxycholate in the cytosol. Taurodeoxycholate amidohydrolase (EC 3.5.1.24), encoded by cbb:CLD_2374.
- Cyanoglycoside + H2O <-> Cyanohydrin + D-Glucose in the cytosol. Cyanoglycoside glucohydrolase (EC 3.2.1.21), encoded by mfol:DXT68_14260.
- 14 Farnesylfarnesylgeraniol + 37 1-4-Dihydroxy-2-naphthoate <-> 27 CO2 + 14 PPi + 135 H+ + 47 2dmmq7 in the cytosol. R05617_c, encoded by sau:SA0894.
- 1,2-Diacyl-sn-glycerol ditetradecanoyl + UDP-glucose <-> Monoglucosyl-1,2 dimyristoylglycerol + UDP in the cytosol. myristoyl-UDP-glucosyltransferase (monoglucosyl), no gene assigned.
- UDP-glucose + Monoglucosyl-1,2 dimyristoylglycerol <-> Diglucosyl-1,2 dimyristoylglycerol + UDP in the cytosol. myristoyl-UDP-glucosyltransferase (diglucosyl), no gene assigned.
- 0.005 Phosphatidylglycerophosphate ditetradecanoyl + 0.005 Phosphatidylglycerophosphate dihexadecanoyl + 0.005 Phosphatidylglycerol dioctadecanoyl + 0.005 Diglucosyl-1,2 dipalmitoylglycerol + 0.005 Diglucosyl-1,2 dimyristoylglycerol + 0.005 Monoglucosyl-1,2 dipalmitoylglycerol + 0.005 Monoglucosyl-1,2 dimyristoylglycerol -> Lipid in the cytosol. Lipid composition, no gene assigned.
- dATP + 0.5 dCTP + TTP + 0.5 dGTP + 4 ATP + H2O -> DNA replication + 4 ADP + 4 Phosphate + PPi in the cytosol. DNA replication, no gene assigned.
- 1,2-Diacyl-sn-glycerol dihexadecanoyl + ATP <-> 1,2-dihexadecanoyl-sn-glycerol 3-phosphate + ADP in the cytosol. diacylglycerol kinase (n-C16:0) (EC 2.7.1.107), no gene assigned.
- CDP-1,2-dihexadecanoylglycerol + H2O <-> CMP + H+ + 1,2-dihexadecanoyl-sn-glycerol 3-phosphate in the cytosol. CDP-Diacylglycerol pyrophostatase (n-C16:0) (EC 3.6.1.26), no gene assigned.
- H2O + 1,2-dihexadecanoyl-sn-glycerol 3-phosphate <-> H+ + Palmitate + 2-hexadecanoyl-sn-glycerol 3-phosphate in the cytosol. Phospholipase A1 (phosphatidate, n-C16:0) (periplasm) (EC 3.1.1.32), no gene assigned.
- 2-hexadecanoyl-sn-glycerol 3-phosphate + H2O <-> 2 H+ + Glycerol-3-phosphate + Palmitate in the cytosol. Lysophospholipase L2 (2-acylglycerophosphotidate, n-C16:0) (EC 3.1.1.5), no gene assigned.
- 2-octadecanoyl-sn-glycerol 3-phosphate + H2O <-> ocdca + 2 H+ + Glycerol-3-phosphate in the cytosol. Lysophospholipase L2 (2-acylglycerophosphotidate, n-C18:0) (EC 3.1.1.5), no gene assigned.
- Glycerol-3-phosphate + CDP-1,2-ditetradecanoylglycerol <-> CMP + Phosphatidylglycerophosphate ditetradecanoyl in the cytosol. Phosphatidylglycerol synthase (n-C14:0) (EC 2.7.8.5), no gene assigned.
- Glycerol-3-phosphate + CDP-1,2-dihexadecanoylglycerol <-> CMP + Phosphatidylglycerophosphate dihexadecanoyl in the cytosol. Phosphatidylglycerol synthase (n-C16:0) (EC 2.7.8.5), no gene assigned.
- H2O + 1-tetradecanoyl-sn-glycerol 3-phosphate <-> H+ + Glycerol-3-phosphate + Myristic acid in the cytosol. Lysophospholipase L1 (2-acylglycerophosphotidate, n-C14:0) (periplasm) (EC 3.1.1.5), no gene assigned.
- H2O + 1,2-ditetradecanoyl-sn-glycerol 3-phosphate <-> 1-tetradecanoyl-sn-glycerol 3-phosphate + 2 H+ + Myristic acid in the cytosol. Phospholipase A2 (phosphatidate, n-C14:0) (periplasm) (EC 3.1.1.4), no gene assigned.
- H2O + 1,2-dioctadecanoyl-sn-glycerol 3-phosphate <-> H+ + ocdca + 2-octadecanoyl-sn-glycerol 3-phosphate in the cytosol. Phospholipase A1 (phosphatidate, n-C18:0) (periplasm) (EC 3.1.1.32), no gene assigned.
- UDP-glucose + 1,2-Diacyl-sn-glycerol dihexadecanoyl <-> Monoglucosyl-1,2 dipalmitoylglycerol + UDP in the cytosol. palmitoyl-UDP-glucosyltransferase (monoglucosyl), no gene assigned.
- UDP-glucose + Monoglucosyl-1,2 dipalmitoylglycerol <-> Diglucosyl-1,2 dipalmitoylglycerol + UDP in the cytosol. palmitoyl-UDP-glucosyltransferase (diglucosyl), no gene assigned.
- Undecaprenyl-diphospho-N-acetylmuramoyl-(N-acetylglucosamine)-L-alanyl-gamma-D-glutamyl-L-lysyl-D-alanyl-D-alanine + Undecaprenyl-diphospho-N-acetylmuramoyl--N-acetylglucosamine-L-ala-D-glu-meso-2-6-diaminopimeloyl-D-ala-D-ala + 4 ATP + H2O -> generic peptidoglycan (mass) + Bactoprenyl diphosphate + 0.5 D-Alanine + 4 ADP + 4 Phosphate in the cytosol. Peptidoglycan synthesis, no gene assigned.
- H2O + UDP-N-acetylmuramoyl-L-alanyl-D-glutamyl-L-lysyl-D-alanyl-D-alanine <-> UDP-N-acetylmuramoyl-L-alanyl-D-glutamyl-L-lysyl-D-alanine + D-Alanine in the cytosol. Udp-N-Acetylmuramoyl-L-Alanyl-Gamma-D-Glutamyl-L-Lysyl-D-Alanyl-D-Alanine Carboxypeptidase (EC 3.4.17.8), no gene assigned.
- H2O + UDPMurAc(oyl-L-Ala-D-gamma-Glu-L-Lys-D-Ala-D-Ala) <-> D-Alanine + UDP-N-acetylmuramoyl-L-alanyl-D-glutamyl-L-lysyl-D-alanine in the cytosol. UDP-N-acetylmuramoyl-L-alanyl-gamma-D-glutamyl-L-lysyl-D-alanyl-D-alanine carboxypeptidase, no gene assigned.
- 0.05 Teichoic acid + 1.5 generic peptidoglycan (mass) -> Cell Wall polymer in the cytosol. Gram positive cell wall biosynthesis, no gene assigned.
- N-Acetyl-beta-D-mannosaminyl-1,4-N-acetyl-D- glucosaminyldiphosphoundecaprenol + CDPglycerol -> CMP + Teichoic acid in the cytosol. Teichoic acid biosynthesis, no gene assigned.
- 0.5 CTP + 0.5 UTP + 2 ATP + 0.5 GTP + H2O -> RNA transcription + 2 ADP + 2 Phosphate + PPi in the cytosol. RNA transcription, no gene assigned.
- 2 K+ [extracellular] + H2O [extracellular] + ATP [cytosol] + 3 Na+ [extracellular] <-> 2 K+ [cytosol] + ADP [cytosol] + Phosphate [cytosol] + H+ [cytosol] + 3 Na+ [cytosol]. Sodium Pump (EC 3.6.3.9, 7.2.2.l), no gene assigned.
- ATP + NH3 + L-Aspartate -> L-Asparagine + ADP + Phosphate + H+ in the cytosol. L-Aspartate:ammonia ligase (ADP-forming) (EC 6.3.1.4), no gene assigned.
- ATP + 1,2-Diacyl-sn-glycerol ditetradecanoyl <-> ADP + 1,2-ditetradecanoyl-sn-glycerol 3-phosphate in the cytosol. diacylglycerol kinase (n-C14:0) (EC 2.7.1.107), no gene assigned.
- 1,2-ditetradecanoyl-sn-glycerol 3-phosphate + CTP <-> CDP-1,2-ditetradecanoylglycerol + PPi + H+ in the cytosol. CDP-diacylglycerol synthetase (n-C14:0) (EC 2.7.7.41), no gene assigned.
- UTP + Mevalonic acid <-> UDP + H+ + 5-phosphomevalonate in the cytosol. mevalonate kinase (utp), no gene assigned.
- Holo-[carboxylase] + ATP + H2CO3 <-> Carboxybiotin-carboxyl-carrier protein + ADP + Phosphate + H+ in the cytosol. biotin carboxylase (EC 6.3.4.14), encoded by sau:SA1357 or sau:SA1434.
- Acetyl-CoA + Carboxybiotin-carboxyl-carrier protein <-> Malonyl-CoA + Holo-[carboxylase] in the cytosol. Acetyl-Coa Carboxylase (Biotin-Dependent) (EC 6.4.1.2), encoded by sau:SA1523 or sau:SA1522.
- 15 NADPH + Acetyl-CoA + 22 H+ + 8 Malonyl-CoA <-> 7 H2O + 15 NADP + 9 CoA + 8 CO2 + octadecenoate in the cytosol. b-ketoacyl synthetase (n-C18:1), no gene assigned.
- octadecenoate + 8 H2O + ATP + 8 NAD + 9 CoA + 7 FAD <-> 8 NADH + PPi + AMP + 9 Acetyl-CoA + 9 H+ + 7 FADH2 in the cytosol. Fatty acid oxidation (octadecenoate), no gene assigned.
- L-2-Amino-4-(hydroxymethylphosphinyl)butanoate + Acetyl-CoA <-> N-Acetylphinothricin + CoA + H+ in the cytosol. acetyl-CoA:phosphinothricin N-acetyltransferase (EC 2.3.1.183), encoded by mmw:Mmwyl1_0493.
- 6 NADH + PPi + AMP + 7 Acetyl-CoA + 7 H+ + 6 FADH2 -> Myristic acid + 6 H2O + ATP + 6 NAD + 7 CoA + 6 FAD in the cytosol. Fatty acid oxidation (tetradecanoate), no gene assigned.
- 8 NADH + PPi + AMP + 9 Acetyl-CoA + 9 H+ + 8 FADH2 -> 8 H2O + ATP + 8 NAD + 9 CoA + 8 FAD + ocdca in the cytosol. Fatty acid oxidation (octadecanoate), no gene assigned.
- 0.005 Mn2+ + 0.005 BIOT + 0.005 PAN + 0.005 Pyridoxol + 0.005 Folate + 0.005 Nicotinamide + 0.005 ABEE + 0.005 Riboflavin + 0.005 Thiamin + 0.005 Co2+ + 0.005 Mg + 0.005 Na+ + 0.005 Ca2+ + 0.005 Fe2+ + 0.005 K+ + 0.005 Cl- + 0.005 Acetyl-CoA + 0.0005 CoA + 0.0005 FAD + 0.005 NAD + 0.005 NADH + 0.005 NADP + 0.005 NADPH + 0.005 ATP + 0.005 ADP + 0.5 Phosphate + 0.005 PPi + 0.005 GTP + 0.005 GDP -> Cofactor Pool in the cytosol. Cofactor Pool, no gene assigned.
- H2O + 7 ATP + 14 NADPH + 8 Acetyl-CoA + 6 H+ -> 14 NADP + 7 ADP + 7 Phosphate + 8 CoA + Palmitate in the cytosol. FA_Synth, no gene assigned.
- 2 Phosphatidylglycerol dioctadecanoyl <-> cardiolipin tetraoctadecanoyl + Glycerol in the cytosol. cardiolipin synthase (periplasmic, n-C18:0), no gene assigned.
- cardiolipin tetraoctadecanoyl + H2O <-> 1,2-dioctadecanoyl-sn-glycerol 3-phosphate + Phosphatidylglycerol dioctadecanoyl in the cytosol. cardiolipin hydrolase (periplasm, n-C18:0), no gene assigned.

Genes: sau:SA0162, sau:SA1924, sau:SA1736, vei:Veis_0353, lagg:B0E33_10030, mii:BTJ40_11310, swa:A284_10550, bmyo:BG05_2706, pdh:B9T62_06150, pbor:BSF38_00473, bfs:BF9343_2695, sau:SA1860, sau:SA1859, sau:SA2008, rir:BN877_I1276, hmr:Hipma_0333, mzi:HWN40_09105, mev:Metev_1159, cad:Curi_c28900, gtl:EP073_00665, apai:APAC_0499, wen:wHa_01880, tjr:TherJR_1765, emt:CPZ25_011810, metg:HT051_00430, pmz:HMPREF0659_A5818, dak:DaAHT2_2074, taci:TDSAC_1224, sau:SA1290, sau:SA2400, sau:SA2155, aae:aq_1630, kst:KSMBR1_2007, dat:HRM2_10850, sau:SA1526, bcx:BCA_2566, lbh:Lbuc_1998, tpz:Tph_c18470, sah:SaurJH1_0376, sagq:EP23_01240, seqo:SE1039_10170, bcy:Bcer98_3449, thl:TEH_17920, dpm:FNV33_04275, cdj:BFC22_03470, sau:SA1458, dfg:B0537_14065, slg:SLGD_02235, bmyc:DJ92_1849, sau:SA2413, sav:SAV2200, arm:ART_3754, spri:SPRI_1275, baco:OXB_0094, sau:SA0123, puv:PUV_23990, sau:SA0157, nid:NPIRD3C_0021, dtm:BJL86_2650, bals:HWV54_06770, reh:H16_B1699, sau:SA1845, sau:SA0471, sesp:BN6_39490, carc:NY10_1407, sau:SA0946, sau:SA1349, rhj:HZY79_12550, sau:SA1336, sau:SA1357, sau:SA1434, sau:SA0910, sau:SA0912, sau:SA0913, sau:SA0911, sau:SA1170, rsa:RSal33209_0845, elp:P12B_c1661, sau:SA2185, sau:SA2182, sau:SA2184, sau:SA0347, sau:SA1523, sau:SA1522, sau:SA1346, sau:SA0869, sau:SA1236, sau:SA0256, pmob:HG718_01310, gur:Gura_3828, bju:BJ6T_83700, pcay:FRD00_13355, aoz:HUE56_19560, sau:SA0943-1, sau:SA0944, sau:SA0131, sau:SA1940, sau:SA1131, sau:SA1132, sau:SA1449, fph:Fphi_1863, sau:SA1184, sau:SA1465, psf:PSE_3210, sau:SA1348, sau:SA1347, sta:STHERM_c19760, prd:F7984_04750, fes:HER31_17020, sau:SA1608, mmw:Mmwyl1_0493, sau:SA2349, sau:SA2348, aprs:BI364_15345, llm:llmg_2331, sau:SA2470, sau:SA0202, cyc:PCC7424_2942, dfs:HGD76_03640, sau:SA0785, ebw:BWG_0239, cbb:CLD_2374, mfol:DXT68_14260, sau:SA0894